Hyphomicrobium-nitrativorans (paromita98/RECONSTRUCTION-OF-GENOME-SCALE-METABOLIC-MODEL): TCA cycle VII (acetate-producers)
Organism: Hyphomicrobium nitrativorans
27 reactions and 4 genes.

- O2 + L-Malate => H2O2 + Oxaloacetate in the cytosol. (S)-Malate:oxygen oxidoreductase (EC 1.1.5.4, 1.1.3.3), no gene assigned.
- H2O + Acetyl-CoA + Oxaloacetate => H+ + CoA + Citrate in the cytosol. acetyl-CoA:oxaloacetate C-acetyltransferase (thioester-hydrolysing) (EC 2.3.3.3, 2.3.3.16, 2.3.3.1, 4.1.3.7), no gene assigned.
- Citrate <=> Isocitrate in the cytosol. citrate hydroxymutase (EC 4.2.1.3, 4.2.1.4), no gene assigned.
- NADP + Isocitrate => CO2 + 2-Oxoglutarate + NADPH in the cytosol. Isocitrate:NADP+ oxidoreductase (decarboxylating) (EC 1.1.1.42), encoded by NC_022997_1_2441392_2442591.
- CO2 + H+ + Succinyl-CoA + 2 Reducedferredoxin <=> 2-Oxoglutarate + CoA + 2 Oxidizedferredoxin in the cytosol. 2-oxoglutarate synthase (EC 1.2.7.3, 1.2.7.9), no gene assigned.
- NADP + Isocitrate <=> H+ + NADPH + Oxalosuccinate in the cytosol. Isocitrate:NADP+ oxidoreductase (decarboxylating) (EC 1.1.1.42), encoded by NC_022997_1_2441392_2442591.
- H+ + Oxalosuccinate => CO2 + 2-Oxoglutarate in the cytosol. oxalosuccinate carboxy-lyase (2-oxoglutarate-forming) (EC 1.1.1.42), encoded by NC_022997_1_2441392_2442591.
- NADP + D-threo-Isocitric acid <=> H+ + NADPH + Oxalosuccinate in the cytosol. Isocitrate:NADP+ oxidoreductase (EC 1.1.1.42), encoded by NC_022997_1_2441392_2442591.
- NADP + D-erythro-Isocitric acid <=> H+ + NADPH + Oxalosuccinate in the cytosol. Isocitrate:NADP+ oxidoreductase (EC 1.1.1.42), encoded by NC_022997_1_2441392_2442591.
- Isocitrate <=> H2O + cis-Aconitate in the cytosol. isocitrate hydro-lyase (cis-aconitate-forming) (EC 4.2.1.3, 4.2.1.4), no gene assigned.
- Citrate <=> H2O + cis-Aconitate in the cytosol. citrate hydro-lyase (cis-aconitate-forming) (EC 4.2.1.3, 4.2.1.4), no gene assigned.
- D-threo-Isocitric acid <=> H2O + cis-Aconitate in the cytosol. isocitrate hydro-lyase (cis-aconitate-forming) (EC 4.2.1.3, 4.2.1.4), no gene assigned.
- D-erythro-Isocitric acid <=> H2O + cis-Aconitate in the cytosol. isocitrate hydro-lyase (cis-aconitate-forming) (EC 4.2.1.3, 4.2.1.4), no gene assigned.
- Citrate <=> D-threo-Isocitric acid in the cytosol. citrate hydroxymutase (EC 4.2.1.3, 4.2.1.4), no gene assigned.
- NADP + D-threo-Isocitric acid => CO2 + 2-Oxoglutarate + NADPH in the cytosol. Isocitrate:NADP+ oxidoreductase (decarboxylating) (EC 1.1.1.42), encoded by NC_022997_1_2441392_2442591.
- Citrate <=> D-erythro-Isocitric acid in the cytosol. citrate hydroxymutase (EC 4.2.1.3, 4.2.1.4), no gene assigned.
- NADP + D-erythro-Isocitric acid => CO2 + 2-Oxoglutarate + NADPH in the cytosol. Isocitrate:NADP+ oxidoreductase (decarboxylating) (EC 1.1.1.42), encoded by NC_022997_1_2441392_2442591.
- L-Malate <=> H2O + Fumarate in the cytosol. (S)-malate hydro-lyase (fumarate-forming) (EC 4.2.1.2), encoded by NC_022997_1_3262316_3260946.
- Fumarate + Menaquinol 8 => Succinate + Menaquinone 8 in the cytosol. fumarate reductase (EC 1.3.5.1), encoded by NC_022997_1_384419_382635 or NC_022997_1_496259_496945.
- Succinate + Ubiquinone-8 => Fumarate + Ubiquinol-8 in the cytosol. fumarate reductase complex (i.e. FRD, involved in anaerobic respiration, repressed in aerobic respiration) (EC 1.3.5.1), encoded by NC_022997_1_384419_382635 or NC_022997_1_496259_496945.
- Fumarate + 2-Demethylmenaquinol 8 => Succinate + 2-Demethylmenaquinone 8 in the cytosol. fumarate reductase (EC 1.3.5.1), encoded by NC_022997_1_384419_382635 or NC_022997_1_496259_496945.
- Succinate + Ubiquinone-6 => Fumarate + Ubiquinol-6 in the cytosol. Succinic dehydrogenase (EC 1.3.5.1), encoded by NC_022997_1_384419_382635 or NC_022997_1_496259_496945.
- Fumarate [cytosol] + mql7 [extracellular space] <=> Succinate [cytosol] + Menaquinone 7 [extracellular space]. succinate dehydrogenase (menaquinol 7:0 proton) (EC 1.3.5.1), encoded by NC_022997_1_384419_382635 or NC_022997_1_496259_496945.
- Fumarate [cytosol] + methymenaquinol 7 [extracellular space] => Succinate [cytosol] + methylmenaquinone 7 [extracellular space]. succinate dehydrogenase (methylmenaquinol 7: 0proton) (EC 1.3.5.1), encoded by NC_022997_1_384419_382635 or NC_022997_1_496259_496945.
- L-Malate + Menaquinone 8 => Oxaloacetate + Menaquinol 8 in the cytosol. Malate dehydrogenase (menaquinone 8 as acceptor) (EC 1.1.5.4, 1.1.3.3), no gene assigned.
- L-Malate + Ubiquinone-8 => Oxaloacetate + Ubiquinol-8 in the cytosol. FAD-dependent malate dehydrogenase (EC 1.1.5.4, 1.1.3.3), no gene assigned.
- L-Malate + Menaquinone6 => Oxaloacetate + Menaquinol6 in the cytosol. MDH4 (EC 1.1.5.4, 1.1.3.3), no gene assigned.